Polyketide sugar unit biosynthesis in an organism or community that the file does not name
Subsystem of Automatically generated from KEGG database (eljungqvist/eciGEL), a genome-scale metabolic model of an organism or community that the file does not name. It holds 12 reactions and 6 genes.

1. dTDP-3-amino-3,6-dideoxy-alpha-D-glucopyranose:2-oxoglutarate aminotransferase (R06423), EC 2.6.1.89
   2-Oxoglutarate + dTDP-3-amino-3,6-dideoxy-D-glucose + 0.0130347 prot_AKU26408.1 -> L-Glutamate + 3,6-Dideoxy-3-oxo-dTDP-D-glucose  (cytosol)
   Genes: IB49_08005
   Note: Included by getKEGGModelForOrganism (using HMMs)

2. dTDP-3-amino-3,4,6-trideoxy-D-glucose:2-oxoglutarate aminotransferase (R06426), EC 2.6.1.106
   2-Oxoglutarate + dTDP-3-amino-3,4,6-trideoxy-D-glucose + 0.0157915 prot_AKU26408.1 -> L-Glutamate + dTDP-3-oxo-4,6-dideoxy-D-glucose  (cytosol)
   Genes: IB49_08005
   Note: Included by getKEGGModelForOrganism (using HMMs)

3. dTDP-D-glucuronate:NAD+ oxidoreductase (decarboxylating) (R11472), EC 1.1.1.-
   NAD+ + dTDP-D-glucuronate + 24.4859 prot_AKU25982.1 -> NADH + CO2 + H+ + dTDP-4-oxo-alpha-D-xylose  (cytosol)
   Genes: IB49_05285
   Note: Included by getKEGGModelForOrganism (using HMMs)

4. dTDP-4-oxo-2-deoxy-beta-L-xylose:NADP+ oxidoreductase (R11474), EC 1.1.1.-
   NADP+ + dTDP-4-oxo-2-deoxy-beta-L-xylose + 0.920161 prot_AKU25428.1 -> NADPH + H+ + dTDP-4-oxo-2-deoxy-alpha-D-pentos-2-ene  (cytosol)
   Genes: IB49_01780
   Note: Included by getKEGGModelForOrganism (using HMMs)

5. dTDP-6-deoxy-L-talose:NADP+ 4-oxidoreductase (R02776), EC 1.1.1.134, 1.1.1.344
   NADP+ + dTDP-6-deoxy-beta-L-talose + 0.527848 prot_AKU27941.1 -> NADPH + H+ + dTDP-4-dehydro-beta-L-rhamnose  (cytosol)
   Genes: IB49_17995
   Note: Included by getKEGGModelForOrganism (using HMMs)

6. dTDP-6-deoxy-L-talose:NADP+ 4-oxidoreductase (reversible) (R02776_REV), EC 1.1.1.134, 1.1.1.344
   NADPH + H+ + dTDP-4-dehydro-beta-L-rhamnose + 4.19668 prot_AKU27941.1 -> NADP+ + dTDP-6-deoxy-beta-L-talose  (cytosol)
   Genes: IB49_17995
   Note: Included by getKEGGModelForOrganism (using HMMs)

7. dTDP-6-deoxy-beta-L-talose 4-epimerase (R10279), EC 5.1.3.25
   dTDP-6-deoxy-beta-L-talose + 0.642905 prot_AKU26579.1 -> dTDP-L-rhamnose  (cytosol)
   Genes: IB49_09140
   Note: Included by getKEGGModelForOrganism (using HMMs)

8. dTDP-6-deoxy-beta-L-talose 4-epimerase (reversible) (R10279_REV), EC 5.1.3.25
   dTDP-L-rhamnose + 3.68684 prot_AKU26579.1 -> dTDP-6-deoxy-beta-L-talose  (cytosol)
   Genes: IB49_09140
   Note: Included by getKEGGModelForOrganism (using HMMs)

9. dTDP-4-oxo-2,6-dideoxy-D-glucose:NADP+ 3-oxidoreductase (R05526), EC 1.1.1.384
   NADPH + H+ + dTDP-3,4-dioxo-2,6-dideoxy-D-glucose + 0.132294 prot_AKU25369.1 -> NADP+ + dTDP-4-oxo-2,6-dideoxy-D-glucose  (cytosol)
   Genes: IB49_01385
   Note: Included by getKEGGModelForOrganism (using HMMs)

10. dTDP-4-oxo-2,6-dideoxy-D-glucose:NADP+ 3-oxidoreductase (reversible) (R05526_REV), EC 1.1.1.384
   NADP+ + dTDP-4-oxo-2,6-dideoxy-D-glucose + 0.0222612 prot_AKU25369.1 -> NADPH + H+ + dTDP-3,4-dioxo-2,6-dideoxy-D-glucose  (cytosol)
   Genes: IB49_01385
   Note: Included by getKEGGModelForOrganism (using HMMs)

11. dTDP-4-oxo-2,6-dideoxy-D-allose:NADP+ 3-oxidoreductase (R11051), EC 1.1.1.-
   NADPH + H+ + dTDP-3,4-dioxo-2,6-dideoxy-D-glucose + 11.9363 prot_AKU25428.1 -> NADP+ + dTDP-4-oxo-2,6-dideoxy-D-allose  (cytosol)
   Genes: IB49_01780
   Note: Included by getKEGGModelForOrganism (using HMMs)

12. dTDP-4-oxo-2,6-dideoxy-D-allose:NADP+ 3-oxidoreductase (reversible) (R11051_REV), EC 1.1.1.-
   NADP+ + dTDP-4-oxo-2,6-dideoxy-D-allose + 131.631 prot_AKU25428.1 -> NADPH + H+ + dTDP-3,4-dioxo-2,6-dideoxy-D-glucose  (cytosol)
   Genes: IB49_01780
   Note: Included by getKEGGModelForOrganism (using HMMs)

Genes: IB49_17995, IB49_01385, IB49_08005, IB49_09140, IB49_01780, IB49_05285